A KEGG organism pathway
Organism: Mycobacterium avium subsp. paratuberculosis MAP4 (Prokaryotes > Bacteria > Actinomycetota > Mycobacterium)
Genes are placed on KEGG's reference pathway by orthology. The organism may not use every step.
Only part of this genome's gene assignments is listed here.

Reactions:
  Dolichyl phosphate D-mannose + [Protein]-L-serine <=> Dolichyl phosphate + G13027 (R07620, EC 2.4.1.109). Catalysed by dolichyl-phosphate-mannose-protein mannosyltransferase: MAP4_2917.

This pathway is Other types of O-glycan biosynthesis - Mycobacterium avium subsp. paratuberculosis MAP4.
KEGG pathway mao00514
Class: Metabolism > Glycan biosynthesis and metabolism

O-linked glycosylation is the attachment of monosaccharides to the hydroxyl groups of amino acids, mostly serine and threonine, and is found in eukaryotes, archaea and bacteria. O-glycans exhibit diverse types of modifications where the innermost monosaccharide is N-acetylgalactosamine (map00512), mannose in mammals (map00515), and others (this map) including N-acetylglucosamine, fucose, glucose, galactose, mannose in yeast and arabinose in plants.
